AGORA2 Campylobacter jejuni subsp jejuni CG8486: Fatty acid synthesis
Organism: Campylobacter jejuni subsp jejuni CG8486
98 reactions and 6 genes.

1. 2-methylpropionyl-ACPmalonyl-[acyl-carrier-protein] C-acyltransferase (decarboxylating), EC 2.3.1.41
   2-methylpropionyl-ACP,isobutyryl-ACP + H+ + Malonyl-[acyl-carrier protein] => 4-methyl-3-oxo-pentanoyl-ACP + acyl carrier protein + CO2  (cytosol)
   Genes: (Cj8486_0433 or Cj8486_0432) and (Cj8486_0319c or Cj8486_1352)

2. 4-methyl-3-oxo-pentanoyl-ACPNADP+ oxidoreductase, EC 1.1.1.100
   4-methyl-3-oxo-pentanoyl-ACP + H+ + NADPH <=> 4-methyl-3-hydroxy-pentanoyl-ACP + NADP+  (cytosol)
   Genes: Cj8486_0830

3. 3-methylbutanoyl-ACPmalonyl-[acyl-carrier-protein] C-acyltransferase (decarboxylating), EC 2.3.1.41
   3-methylbutanoyl-ACP,isovaleryl-ACP + H+ + Malonyl-[acyl-carrier protein] => 5-methyl-3-oxo-hexanoyl-ACP + acyl carrier protein + CO2  (cytosol)
   Genes: (Cj8486_0432 or Cj8486_0433) and (Cj8486_0319c or Cj8486_1352)

4. 5-methyl-3-oxo-hexanoyl-ACPNADP+ oxidoreductase, EC 1.1.1.100
   5-methyl-3-oxo-hexanoyl-ACP + H+ + NADPH <=> 5-methyl-3-hydroxy-hexanoyl-ACP + NADP+  (cytosol)
   Genes: Cj8486_0830

5. 5-methyl-3-hydroxy-hexanoyl-ACP hydro-lyase, EC 4.2.1.59
   5-methyl-3-hydroxy-hexanoyl-ACP => 5-methyl-trans-hex-2-enoyl-ACP + H2O  (cytosol)

6. 5-methyl-trans-hex-2-enoyl-ACPNAD+ oxidoreductase (A-specific), EC 1.3.1.9
   5-methyl-trans-hex-2-enoyl-ACP + H+ + NADH => 5-methyl-hexanoyl-ACP + NAD+  (cytosol)
   Genes: Cj8486_1441c

7. 5-methyl-hexanoyl-ACPmalonyl-[acyl-carrier-protein] C-acyltransferase (decarboxylating), EC 2.3.1.41
   5-methyl-hexanoyl-ACP + H+ + Malonyl-[acyl-carrier protein] => 7-methyl-3-oxo-octanoyl-ACP + acyl carrier protein + CO2  (cytosol)
   Genes: (Cj8486_1352 or Cj8486_0319c) and (Cj8486_0432 or Cj8486_0433)

8. 7-methyl-3-oxo-octanoyl-ACPNADP+ oxidoreductase, EC 1.1.1.100
   7-methyl-3-oxo-octanoyl-ACP + H+ + NADPH <=> 7-methyl-3-hydroxy-octanoyl-ACP + NADP+  (cytosol)
   Genes: Cj8486_0830

9. 7-methyl-3-hydroxy-octanoyl-ACP hydro-lyase, EC 4.2.1.59
   7-methyl-3-hydroxy-octanoyl-ACP => 7-methyl-trans-oct-2-enoyl-ACP + H2O  (cytosol)

10. 7-methyl-trans-oct-2-enoyl-ACPNAD+ oxidoreductase (A-specific), EC 1.3.1.9
   7-methyl-trans-oct-2-enoyl-ACP + H+ + NADH => 7-methyl-octanoyl-ACP + NAD+  (cytosol)
   Genes: Cj8486_1441c

11. 7-methyl-octanoyl-ACPmalonyl-[acyl-carrier-protein] C-acyltransferase (decarboxylating), EC 2.3.1.41
   7-methyl-octanoyl-ACP + H+ + Malonyl-[acyl-carrier protein] => 9-methyl-3-oxo-decanoyl-ACP + acyl carrier protein + CO2  (cytosol)
   Genes: (Cj8486_1352 or Cj8486_0319c) and (Cj8486_0432 or Cj8486_0433)

12. 9-methyl-3-oxo-decanoyl-ACPNADP+ oxidoreductase, EC 1.1.1.100
   9-methyl-3-oxo-decanoyl-ACP + H+ + NADPH <=> 9-methyl-3-hydroxy-decanoyl-ACP + NADP+  (cytosol)
   Genes: Cj8486_0830

13. 9-methyl-3-hydroxy-decanoyl-ACP hydro-lyase, EC 4.2.1.59
   9-methyl-3-hydroxy-decanoyl-ACP => 9-methyl-trans-dec-2-enoyl-ACP + H2O  (cytosol)

14. 9-methyl-trans-dec-2-enoyl-ACPNAD+ oxidoreductase (A-specific), EC 1.3.1.9
   9-methyl-trans-dec-2-enoyl-ACP + H+ + NADH => 9-methyl-decanoyl-ACP + NAD+  (cytosol)
   Genes: Cj8486_1441c

15. 9-methyl-decanoyl-ACPmalonyl-[acyl-carrier-protein] C-acyltransferase (decarboxylating), EC 2.3.1.41
   9-methyl-decanoyl-ACP + H+ + Malonyl-[acyl-carrier protein] => 11-methyl-3-oxo-dodecanoyl-ACP + acyl carrier protein + CO2  (cytosol)
   Genes: (Cj8486_0433 or Cj8486_0432) and (Cj8486_0319c or Cj8486_1352)

16. 11-methyl-3-oxo-dodecanoyl-ACPNADP+ oxidoreductase, EC 1.1.1.100
   11-methyl-3-oxo-dodecanoyl-ACP + H+ + NADPH <=> 11-methyl-3-hydroxy-dodecanoyl-ACP + NADP+  (cytosol)
   Genes: Cj8486_0830

17. 11-methyl-3-hydroxy-dodecanoyl-ACP hydro-lyase, EC 4.2.1.59
   11-methyl-3-hydroxy-dodecanoyl-ACP => 11-methyl-trans-dodec-2-enoyl-ACP + H2O  (cytosol)

18. 11-methyl-trans-dodec-2-enoyl-ACPNAD+ oxidoreductase (A-specific), EC 1.3.1.9
   11-methyl-trans-dodec-2-enoyl-ACP + H+ + NADH => 11-methyl-dodecanoyl-ACP + NAD+  (cytosol)
   Genes: Cj8486_1441c

19. 11-methyl-dodecanoyl-ACPmalonyl-[acyl-carrier-protein] C-acyltransferase (decarboxylating), EC 2.3.1.41
   11-methyl-dodecanoyl-ACP + H+ + Malonyl-[acyl-carrier protein] => 13-methyl-3-oxo-tetra-decanoyl-ACP + acyl carrier protein + CO2  (cytosol)
   Genes: (Cj8486_0433 or Cj8486_0432) and (Cj8486_1352 or Cj8486_0319c)

20. 13-methyl-3-oxo-tetra-decanoyl-ACPNADP+ oxidoreductase, EC 1.1.1.100
   13-methyl-3-oxo-tetra-decanoyl-ACP + H+ + NADPH <=> 13-methyl-3-hydroxy-tetra-decanoyl-ACP + NADP+  (cytosol)
   Genes: Cj8486_0830

21. 13-methyl-3-hydroxy-tetra-decanoyl-ACP hydro-lyase, EC 4.2.1.59
   13-methyl-3-hydroxy-tetra-decanoyl-ACP => 13-methyl-trans-tetra-dec-2-enoyl-ACP + H2O  (cytosol)

22. 13-methyl-trans-tetra-dec-2-enoyl-ACPNAD+ oxidoreductase (A-specific), EC 1.3.1.9
   13-methyl-trans-tetra-dec-2-enoyl-ACP + H+ + NADH => 13-methyl-tetra-decanoyl-ACP + NAD+  (cytosol)
   Genes: Cj8486_1441c

23. 13-methyl-tetra-decanoyl-ACPmalonyl-[acyl-carrier-protein] C-acyltransferase (decarboxylating), EC 2.3.1.41
   13-methyl-tetra-decanoyl-ACP + H+ + Malonyl-[acyl-carrier protein] => 15-methyl-3-oxo-hexa-decanoyl-ACP + acyl carrier protein + CO2  (cytosol)
   Genes: (Cj8486_0319c or Cj8486_1352) and (Cj8486_0433 or Cj8486_0432)

24. 15-methyl-3-oxo-hexa-decanoyl-ACPNADP+ oxidoreductase, EC 1.1.1.100
   15-methyl-3-oxo-hexa-decanoyl-ACP + H+ + NADPH <=> 15-methyl-3-hydroxy-hexa-decanoyl-ACP + NADP+  (cytosol)
   Genes: Cj8486_0830

25. 15-methyl-3-hydroxy-hexa-decanoyl-ACP hydro-lyase, EC 4.2.1.59
   15-methyl-3-hydroxy-hexa-decanoyl-ACP => 15-methyl-trans-hexa-dec-2-enoyl-ACP + H2O  (cytosol)

26. 15-methyl-trans-hexa-dec-2-enoyl-ACPNAD+ oxidoreductase (A-specific), EC 1.3.1.9
   15-methyl-trans-hexa-dec-2-enoyl-ACP + H+ + NADH => 15-methyl-hexa-decanoyl-ACP + NAD+  (cytosol)
   Genes: Cj8486_1441c

27. 4-methyl-3-oxo-hexanoyl-ACPmalonyl-[acyl-carrier-protein] C-acyltransferase (decarboxylating), EC 2.3.1.41
   2-methylbutanoyl-ACP,2-methylbutyryl-ACP + H+ + Malonyl-[acyl-carrier protein] => 4-methyl-3-oxo-hexanoyl-ACP + acyl carrier protein + CO2  (cytosol)
   Genes: (Cj8486_0319c or Cj8486_1352) and (Cj8486_0432 or Cj8486_0433)

28. 4-methyl-3-oxo-hexanoyl-ACPNADP+ oxidoreductase, EC 1.1.1.100
   4-methyl-3-oxo-hexanoyl-ACP + H+ + NADPH <=> 4-methyl-3-hydroxy-hexanoyl-ACP + NADP+  (cytosol)
   Genes: Cj8486_0830

29. 4-methyl-3-hydroxy-hexanoyl-ACP hydro-lyase, EC 4.2.1.59
   4-methyl-3-hydroxy-hexanoyl-ACP => 4-methyl-trans-hex-2-enoyl-ACP + H2O  (cytosol)

30. 4-methyl-trans-hex-2-enoyl-ACPNAD+ oxidoreductase (A-specific), EC 1.3.1.9
   4-methyl-trans-hex-2-enoyl-ACP + H+ + NADH => 4-methyl-hexanoyl-ACP + NAD+  (cytosol)
   Genes: Cj8486_1441c

31. 4-methyl-hexanoyl-ACPmalonyl-[acyl-carrier-protein] C-acyltransferase (decarboxylating), EC 2.3.1.41
   4-methyl-hexanoyl-ACP + H+ + Malonyl-[acyl-carrier protein] => 6-methyl-3-oxo-octanoyl-ACP + acyl carrier protein + CO2  (cytosol)
   Genes: (Cj8486_1352 or Cj8486_0319c) and (Cj8486_0433 or Cj8486_0432)

32. 6-methyl-3-oxo-octanoyl-ACPNADP+ oxidoreductase, EC 1.1.1.100
   6-methyl-3-oxo-octanoyl-ACP + H+ + NADPH <=> 6-methyl-3-hydroxy-octanoyl-ACP + NADP+  (cytosol)
   Genes: Cj8486_0830

33. 6-methyl-3-hydroxy-octanoyl-ACP hydro-lyase, EC 4.2.1.59
   6-methyl-3-hydroxy-octanoyl-ACP => 6-methyl-trans-oct-2-enoyl-ACP + H2O  (cytosol)

34. 6-methyl-trans-oct-2-enoyl-ACPNAD+ oxidoreductase (A-specific), EC 1.3.1.9
   6-methyl-trans-oct-2-enoyl-ACP + H+ + NADH => 6-methyl-octanoyl-ACP + NAD+  (cytosol)
   Genes: Cj8486_1441c

35. 6-methyl-octanoyl-ACPmalonyl-[acyl-carrier-protein] C-acyltransferase (decarboxylating), EC 2.3.1.41
   6-methyl-octanoyl-ACP + H+ + Malonyl-[acyl-carrier protein] => 8-methyl-3-oxo-decanoyl-ACP + acyl carrier protein + CO2  (cytosol)
   Genes: (Cj8486_0319c or Cj8486_1352) and (Cj8486_0433 or Cj8486_0432)

36. 8-methyl-3-oxo-decanoyl-ACPNADP+ oxidoreductase, EC 1.1.1.100
   8-methyl-3-oxo-decanoyl-ACP + H+ + NADPH <=> 8-methyl-3-hydroxy-decanoyl-ACP + NADP+  (cytosol)
   Genes: Cj8486_0830

37. 8-methyl-3-hydroxy-decanoyl-ACP hydro-lyase, EC 4.2.1.59
   8-methyl-3-hydroxy-decanoyl-ACP => 8-methyl-trans-dec-2-enoyl-ACP + H2O  (cytosol)

38. 8-methyl-trans-dec-2-enoyl-ACPNAD+ oxidoreductase (A-specific), EC 1.3.1.9
   8-methyl-trans-dec-2-enoyl-ACP + H+ + NADH => 8-methyl-decanoyl-ACP + NAD+  (cytosol)
   Genes: Cj8486_1441c

39. 8-methyl-decanoyl-ACPmalonyl-[acyl-carrier-protein] C-acyltransferase (decarboxylating), EC 2.3.1.41
   8-methyl-decanoyl-ACP + H+ + Malonyl-[acyl-carrier protein] => 10-methyl-3-oxo-dodecanoyl-ACP + acyl carrier protein + CO2  (cytosol)
   Genes: (Cj8486_0432 or Cj8486_0433) and (Cj8486_0319c or Cj8486_1352)

40. 10-methyl-3-oxo-dodecanoyl-ACPNADP+ oxidoreductase, EC 1.1.1.100
   10-methyl-3-oxo-dodecanoyl-ACP + H+ + NADPH <=> 10-methyl-3-hydroxy-dodecanoyl-ACP + NADP+  (cytosol)
   Genes: Cj8486_0830

41. 10-methyl-3-hydroxy-dodecanoyl-ACP hydro-lyase, EC 4.2.1.59
   10-methyl-3-hydroxy-dodecanoyl-ACP => 10-methyl-trans-dodec-2-enoyl-ACP + H2O  (cytosol)

42. 10-methyl-trans-dodec-2-enoyl-ACPNAD+ oxidoreductase (A-specific), EC 1.3.1.9
   10-methyl-trans-dodec-2-enoyl-ACP + H+ + NADH => 10-methyl-dodecanoyl-ACP + NAD+  (cytosol)
   Genes: Cj8486_1441c

43. 10-methyl-dodecanoyl-ACPmalonyl-[acyl-carrier-protein] C-acyltransferase (decarboxylating), EC 2.3.1.41
   10-methyl-dodecanoyl-ACP + H+ + Malonyl-[acyl-carrier protein] => 12-methyl-3-oxo-tetra-decanoyl-ACP + acyl carrier protein + CO2  (cytosol)
   Genes: (Cj8486_0432 or Cj8486_0433) and (Cj8486_1352 or Cj8486_0319c)

44. 12-methyl-3-oxo-tetra-decanoyl-ACPNADP+ oxidoreductase, EC 1.1.1.100
   12-methyl-3-oxo-tetra-decanoyl-ACP + H+ + NADPH <=> 12-methyl-3-hydroxy-tetra-decanoyl-ACP + NADP+  (cytosol)
   Genes: Cj8486_0830

45. 12-methyl-3-hydroxy-tetra-decanoyl-ACP hydro-lyase, EC 4.2.1.59
   12-methyl-3-hydroxy-tetra-decanoyl-ACP => 12-methyl-trans-tetra-dec-2-enoyl-ACP + H2O  (cytosol)

46. 12-methyl-trans-tetra-dec-2-enoyl-ACPNAD+ oxidoreductase (A-specific), EC 1.3.1.9
   12-methyl-trans-tetra-dec-2-enoyl-ACP + H+ + NADH => 12-methyl-tetra-decanoyl-ACP + NAD+  (cytosol)
   Genes: Cj8486_1441c

47. 12-methyl-tetra-decanoyl-ACPmalonyl-[acyl-carrier-protein] C-acyltransferase (decarboxylating), EC 2.3.1.41
   12-methyl-tetra-decanoyl-ACP + H+ + Malonyl-[acyl-carrier protein] => 14-methyl-3-oxo-hexa-decanoyl-ACP + acyl carrier protein + CO2  (cytosol)
   Genes: (Cj8486_1352 or Cj8486_0319c) and (Cj8486_0433 or Cj8486_0432)

48. 14-methyl-3-oxo-hexa-decanoyl-ACPNADP+ oxidoreductase, EC 1.1.1.100
   14-methyl-3-oxo-hexa-decanoyl-ACP + H+ + NADPH <=> 14-methyl-3-hydroxy-hexa-decanoyl-ACP + NADP+  (cytosol)
   Genes: Cj8486_0830

49. 14-methyl-3-hydroxy-hexa-decanoyl-ACP hydro-lyase, EC 4.2.1.59
   14-methyl-3-hydroxy-hexa-decanoyl-ACP => 14-methyl-trans-hexa-dec-2-enoyl-ACP + H2O  (cytosol)

50. 14-methyl-trans-hexa-dec-2-enoyl-ACPNAD+ oxidoreductase (A-specific), EC 1.3.1.9
   14-methyl-trans-hexa-dec-2-enoyl-ACP + H+ + NADH => 14-methyl-hexa-decanoyl-ACP + NAD+  (cytosol)
   Genes: Cj8486_1441c

51. 10-methyl-trans-undec-2-enoyl-ACPNAD+ oxidoreductase (A-specific), EC 1.3.1.9
   10-methyl-trans-undec-2-enoyl-ACP + H+ + NADH => 10-methyl-undecanoyl-ACP + NAD+  (cytosol)
   Genes: Cj8486_1441c

52. 10-methyl-undecanoyl-ACPmalonyl-[acyl-carrier-protein] C-acyltransferase (decarboxylating), EC 2.3.1.41
   10-methyl-undecanoyl-ACP + H+ + Malonyl-[acyl-carrier protein] => 12-methyl-3-oxo-tridecanoyl-ACP + acyl carrier protein + CO2  (cytosol)
   Genes: (Cj8486_0432 or Cj8486_0433) and (Cj8486_1352 or Cj8486_0319c)

53. 12-methyl-3-oxo-tridecanoyl-ACPNADP+ oxidoreductase, EC 1.1.1.100
   12-methyl-3-oxo-tridecanoyl-ACP + H+ + NADPH <=> 12-methyl-3-hydroxy-tridecanoyl-ACP + NADP+  (cytosol)
   Genes: Cj8486_0830

54. 12-methyl-trans-tridec-2-enoyl-ACPNAD+ oxidoreductase (A-specific), EC 1.3.1.9
   12-methyl-trans-tridec-2-enoyl-ACP + H+ + NADH => 12-methyl-tridecanoyl-ACP + NAD+  (cytosol)
   Genes: Cj8486_1441c

55. 12-methyl-tridecanoyl-ACPmalonyl-[acyl-carrier-protein] C-acyltransferase (decarboxylating), EC 2.3.1.41
   12-methyl-tridecanoyl-ACP + H+ + Malonyl-[acyl-carrier protein] => 14-methyl-3-oxo-pentadecanoyl-ACP + acyl carrier protein + CO2  (cytosol)
   Genes: (Cj8486_0433 or Cj8486_0432) and (Cj8486_1352 or Cj8486_0319c)

56. 14-methyl-3-oxo-pentadecanoyl-ACPNADP+ oxidoreductase, EC 1.1.1.100
   14-methyl-3-oxo-pentadecanoyl-ACP + H+ + NADPH <=> 14-methyl-3-hydroxy-pentadecanoyl-ACP + NADP+  (cytosol)
   Genes: Cj8486_0830

57. 14-methyl-trans-pentadec-2-enoyl-ACPNAD+ oxidoreductase (A-specific), EC 1.3.1.9
   14-methyl-trans-pentadec-2-enoyl-ACP + H+ + NADH => 14-methyl-pentadecanoyl-ACP + NAD+  (cytosol)
   Genes: Cj8486_1441c

58. 4-methyl-trans-pent-2-enoyl-ACPNAD+ oxidoreductase (A-specific), EC 1.3.1.9
   4-methyl-trans-pent-2-enoyl-ACP + H+ + NADH => 4-methyl-pentanoyl-ACP + NAD+  (cytosol)
   Genes: Cj8486_1441c

59. 4-methyl-pentanoyl-ACPmalonyl-[acyl-carrier-protein] C-acyltransferase (decarboxylating), EC 2.3.1.41
   4-methyl-pentanoyl-ACP + H+ + Malonyl-[acyl-carrier protein] => 6-methyl-3-oxo-heptanoyl-ACP + acyl carrier protein + CO2  (cytosol)
   Genes: (Cj8486_1352 or Cj8486_0319c) and (Cj8486_0432 or Cj8486_0433)

60. 6-methyl-3-oxo-heptanoyl-ACPNADP+ oxidoreductase, EC 1.1.1.100
   6-methyl-3-oxo-heptanoyl-ACP + H+ + NADPH <=> 6-methyl-3-hydroxy-heptanoyl-ACP + NADP+  (cytosol)
   Genes: Cj8486_0830

61. 6-methyl-trans-hept-2-enoyl-ACPNAD+ oxidoreductase (A-specific), EC 1.3.1.9
   6-methyl-trans-hept-2-enoyl-ACP + H+ + NADH => 6-methyl-heptanoyl-ACP + NAD+  (cytosol)
   Genes: Cj8486_1441c

62. 6-methyl-heptanoyl-ACPmalonyl-[acyl-carrier-protein] C-acyltransferase (decarboxylating), EC 2.3.1.41
   6-methyl-heptanoyl-ACP + H+ + Malonyl-[acyl-carrier protein] => 8-methyl-3-oxo-nonanoyl-ACP + acyl carrier protein + CO2  (cytosol)
   Genes: (Cj8486_0432 or Cj8486_0433) and (Cj8486_1352 or Cj8486_0319c)

63. 8-methyl-3-oxo-nonanoyl-ACPNADP+ oxidoreductase, EC 1.1.1.100
   8-methyl-3-oxo-nonanoyl-ACP + H+ + NADPH <=> 8-methyl-3-hydroxy-nonanoyl-ACP + NADP+  (cytosol)
   Genes: Cj8486_0830

64. 8-methyl-trans-non-2-enoyl-ACPNAD+ oxidoreductase (A-specific), EC 1.3.1.9
   8-methyl-trans-non-2-enoyl-ACP + H+ + NADH => 8-methyl-nonanoyl-ACP + NAD+  (cytosol)
   Genes: Cj8486_1441c

65. 8-methyl-nonanoyl-ACPmalonyl-[acyl-carrier-protein] C-acyltransferase (decarboxylating), EC 2.3.1.41
   8-methyl-nonanoyl-ACP + H+ + Malonyl-[acyl-carrier protein] => 10-methyl-3-oxo-undecanoyl-ACP + acyl carrier protein + CO2  (cytosol)
   Genes: (Cj8486_0432 or Cj8486_0433) and (Cj8486_0319c or Cj8486_1352)

66. 10-methyl-3-oxo-undecanoyl-ACPNADP+ oxidoreductase, EC 1.1.1.100
   10-methyl-3-oxo-undecanoyl-ACP + H+ + NADPH <=> 10-methyl-3-hydroxy-undecanoyl-ACP + NADP+  (cytosol)
   Genes: Cj8486_0830

67. beta-ketoacyl-ACP synthase, EC 2.3.1.41
   Acetyl-ACP + H+ + Malonyl-[acyl-carrier protein] => acyl carrier protein + Acetoacetyl-ACP + CO2  (cytosol)
   Genes: (Cj8486_0319c or Cj8486_1352) and (Cj8486_0433 or Cj8486_0432)

68. 3-oxoacyl-[acyl-carrier-protein] reductase (n-C4:0), EC 1.1.1.100
   Acetoacetyl-ACP + H+ + NADPH <=> (3R)-3-Hydroxyacyl-[acyl-carrier protein] + NADP+  (cytosol)
   Genes: Cj8486_0830

69. 3-hydroxyacyl-[acyl-carrier-protein] dehydratase (n-C4:0), EC 4.2.1.59
   (3R)-3-Hydroxyacyl-[acyl-carrier protein] => But-2-enoyl-[acyl-carrier protein] + H2O  (cytosol)

70. enoyl-[acyl-carrier-protein] reductase (NADH) (n-C4:0), EC 1.3.1.9
   But-2-enoyl-[acyl-carrier protein] + H+ + NADH => Butyryl-ACP (n-C4:0ACP) + NAD+  (cytosol)
   Genes: Cj8486_1441c

71. 3-oxoacyl-[acyl-carrier-protein] synthase (n-C6:0), EC 2.3.1.41
   Butyryl-ACP (n-C4:0ACP) + H+ + Malonyl-[acyl-carrier protein] => 3-Oxohexanoyl-[acyl-carrier protein] + acyl carrier protein + CO2  (cytosol)
   Genes: (Cj8486_0432 or Cj8486_0433) and (Cj8486_0319c or Cj8486_1352)

72. 3-oxoacyl-[acyl-carrier-protein] reductase (n-C6:0), EC 1.1.1.100
   3-Oxohexanoyl-[acyl-carrier protein] + H+ + NADPH <=> (R)-3-Hydroxyhexanoyl-[acyl-carrier protein] + NADP+  (cytosol)
   Genes: Cj8486_0830

73. 3-hydroxyacyl-[acyl-carrier-protein] dehydratase (n-C6:0), EC 4.2.1.59
   (R)-3-Hydroxyhexanoyl-[acyl-carrier protein] => H2O + trans-Hex-2-enoyl-[acyl-carrier protein]  (cytosol)

74. enoyl-[acyl-carrier-protein] reductase (NADH) (n-C6:0), EC 1.3.1.9
   H+ + NADH + trans-Hex-2-enoyl-[acyl-carrier protein] => Hexanoyl-ACP (n-C6:0ACP) + NAD+  (cytosol)
   Genes: Cj8486_1441c

75. 3-oxoacyl-[acyl-carrier-protein] synthase (n-C8:0), EC 2.3.1.41
   H+ + Hexanoyl-ACP (n-C6:0ACP) + Malonyl-[acyl-carrier protein] => 3-Oxooctanoyl-[acyl-carrier protein] + acyl carrier protein + CO2  (cytosol)
   Genes: (Cj8486_1352 or Cj8486_0319c) and (Cj8486_0433 or Cj8486_0432)

76. 3-oxoacyl-[acyl-carrier-protein] reductase (n-C8:0), EC 1.1.1.100
   3-Oxooctanoyl-[acyl-carrier protein] + H+ + NADPH <=> (R)-3-Hydroxyoctanoyl-[acyl-carrier protein] + NADP+  (cytosol)
   Genes: Cj8486_0830

77. 3-hydroxyacyl-[acyl-carrier-protein] dehydratase (n-C8:0), EC 4.2.1.59
   (R)-3-Hydroxyoctanoyl-[acyl-carrier protein] => H2O + trans-Oct-2-enoyl-[acyl-carrier protein]  (cytosol)

78. enoyl-[acyl-carrier-protein] reductase (NADH) (n-C8:0), EC 1.3.1.9
   H+ + NADH + trans-Oct-2-enoyl-[acyl-carrier protein] => NAD+ + Octanoyl-ACP (n-C8:0ACP)  (cytosol)
   Genes: Cj8486_1441c

79. 3-oxoacyl-[acyl-carrier-protein] synthase (n-C10:0), EC 2.3.1.41
   H+ + Malonyl-[acyl-carrier protein] + Octanoyl-ACP (n-C8:0ACP) => 3-Oxodecanoyl-[acyl-carrier protein] + acyl carrier protein + CO2  (cytosol)
   Genes: (Cj8486_0432 or Cj8486_0433) and (Cj8486_1352 or Cj8486_0319c)

80. 3-oxoacyl-[acyl-carrier-protein] reductase (n-C10:0), EC 1.1.1.100
   3-Oxodecanoyl-[acyl-carrier protein] + H+ + NADPH <=> (R)-3-Hydroxydecanoyl-[acyl-carrier protein] + NADP+  (cytosol)
   Genes: Cj8486_0830

81. 3-hydroxyacyl-[acyl-carrier-protein] dehydratase (n-C10:0), EC 4.2.1.59
   (R)-3-Hydroxydecanoyl-[acyl-carrier protein] => H2O + trans-Dec-2-enoyl-[acyl-carrier protein]  (cytosol)

82. enoyl-[acyl-carrier-protein] reductase (NADH) (n-C10:0), EC 1.3.1.9
   H+ + NADH + trans-Dec-2-enoyl-[acyl-carrier protein] => Decanoyl-ACP (n-C10:0ACP) + NAD+  (cytosol)
   Genes: Cj8486_1441c

83. 3-oxoacyl-[acyl-carrier-protein] synthase (n-C12:0), EC 2.3.1.41
   Decanoyl-ACP (n-C10:0ACP) + H+ + Malonyl-[acyl-carrier protein] => 3-Oxododecanoyl-[acyl-carrier protein] + acyl carrier protein + CO2  (cytosol)
   Genes: (Cj8486_0319c or Cj8486_1352) and (Cj8486_0433 or Cj8486_0432)

84. 3-oxoacyl-[acyl-carrier-protein] reductase (n-C12:0), EC 1.1.1.100
   3-Oxododecanoyl-[acyl-carrier protein] + H+ + NADPH <=> (R)-3-Hydroxydodecanoyl-[acyl-carrier protein] + NADP+  (cytosol)
   Genes: Cj8486_0830

85. 3-hydroxyacyl-[acyl-carrier-protein] dehydratase (n-C12:0), EC 4.2.1.59
   (R)-3-Hydroxydodecanoyl-[acyl-carrier protein] => H2O + trans-Dodec-2-enoyl-[acyl-carrier protein]  (cytosol)

86. enoyl-[acyl-carrier-protein] reductase (NADH) (n-C12:0), EC 1.3.1.9
   H+ + NADH + trans-Dodec-2-enoyl-[acyl-carrier protein] => Dodecanoyl-ACP (n-C12:0ACP) + NAD+  (cytosol)
   Genes: Cj8486_1441c

87. 3-oxoacyl-[acyl-carrier-protein] synthase (n-C14:0), EC 2.3.1.41
   Dodecanoyl-ACP (n-C12:0ACP) + H+ + Malonyl-[acyl-carrier protein] => 3-Oxotetradecanoyl-[acyl-carrier protein] + acyl carrier protein + CO2  (cytosol)
   Genes: (Cj8486_1352 or Cj8486_0319c) and (Cj8486_0433 or Cj8486_0432)

88. 3-oxoacyl-[acyl-carrier-protein] reductase (n-C14:0), EC 1.1.1.100
   3-Oxotetradecanoyl-[acyl-carrier protein] + H+ + NADPH <=> (R)-3-Hydroxytetradecanoyl-[acyl-carrier protein] + NADP+  (cytosol)
   Genes: Cj8486_0830

89. 3-hydroxyacyl-[acyl-carrier-protein] dehydratase (n-C14:0), EC 4.2.1.59
   (R)-3-Hydroxytetradecanoyl-[acyl-carrier protein] => H2O + trans-Tetradec-2-enoyl-[acyl-carrier protein]  (cytosol)

90. enoyl-[acyl-carrier-protein] reductase (NADH) (n-C14:0), EC 1.3.1.9
   H+ + NADH + trans-Tetradec-2-enoyl-[acyl-carrier protein] => Myristoyl-ACP (n-C14:0ACP) + NAD+  (cytosol)
   Genes: Cj8486_1441c

91. 3-oxoacyl-[acyl-carrier-protein] synthase (n-C16:0), EC 2.3.1.41
   H+ + Malonyl-[acyl-carrier protein] + Myristoyl-ACP (n-C14:0ACP) => 3-Oxohexadecanoyl-[acyl-carrier protein] + acyl carrier protein + CO2  (cytosol)
   Genes: (Cj8486_0433 or Cj8486_0432) and (Cj8486_1352 or Cj8486_0319c)

92. 3-oxoacyl-[acyl-carrier-protein] reductase (n-C16:0), EC 1.1.1.100
   3-Oxohexadecanoyl-[acyl-carrier protein] + H+ + NADPH <=> R-3-hydroxypalmitoyl-[acyl-carrier protein] + NADP+  (cytosol)
   Genes: Cj8486_0830

93. 3-hydroxyacyl-[acyl-carrier-protein] dehydratase (n-C16:0), EC 4.2.1.59
   R-3-hydroxypalmitoyl-[acyl-carrier protein] => H2O + trans-Hexadec-2-enoyl-[acyl-carrier protein]  (cytosol)

94. enoyl-[acyl-carrier-protein] reductase (NADH) (n-C16:0), EC 1.3.1.9
   H+ + NADH + trans-Hexadec-2-enoyl-[acyl-carrier protein] => NAD+ + Palmitoyl-ACP (n-C16:0ACP)  (cytosol)
   Genes: Cj8486_1441c

95. 3-oxoacyl-[acyl-carrier-protein] synthase (n-C18:0), EC 2.3.1.41
   H+ + Malonyl-[acyl-carrier protein] + Palmitoyl-ACP (n-C16:0ACP) => 3-Oxooctadecanoyl-[acyl-carrier protein] + acyl carrier protein + CO2  (cytosol)
   Genes: (Cj8486_1352 or Cj8486_0319c) and (Cj8486_0433 or Cj8486_0432)

96. 3-oxoacyl-[acyl-carrier-protein] reductase (n-C18:0), EC 1.1.1.100
   3-Oxooctadecanoyl-[acyl-carrier protein] + H+ + NADPH <=> (R)-3-Hydroxyoctadecanoyl-[acyl-carrier protein] + NADP+  (cytosol)
   Genes: Cj8486_0830

97. 3-hydroxyacyl-[acyl-carrier-protein] dehydratase (n-C18:0), EC 4.2.1.59
   (R)-3-Hydroxyoctadecanoyl-[acyl-carrier protein] => H2O + trans-octadec-2-enoyl-[acyl-carrier protein]  (cytosol)

98. enoyl-[acyl-carrier-protein] reductase (NADH) (n-C18:0), EC 1.3.1.9
   H+ + NADH + trans-octadec-2-enoyl-[acyl-carrier protein] => NAD+ + Octadecanoyl-ACP (n-C18:0ACP)  (cytosol)
   Genes: Cj8486_1441c